One subsystem of Path2Models BMID000000142268, a genome-scale metabolic model of Thermogladius cellulolyticus (strain 1633): 6 reactions and 5 genes.
The model assigns no subsystems; reactions are grouped by the KEGG pathway of their KEGG reaction, so a group may be only a fragment of its pathway. Arrows are two-way because the pipeline did not curate directions.

reaction | equation | compartment | EC | gene rule | PMID
ATP:L-aspartate 4-phosphotransferase | ATP + L-aspartate(1-) <=> 4-phosphonato-L-aspartic acid(2-) + ADP | intracellular | 2.7.2.4 | TCELL_RS04075 [TCELL_0781] | -
L-Aspartate-4-semialdehyde:NADP+ oxidoreductase (phosphorylating) | H(+) + 4-phosphonato-L-aspartic acid(2-) + NADPH <=> L-aspartate 4-semialdehyde + NADP(+) + phosphate | intracellular | 1.2.1.11 | asd [TCELL_0780] | -
L-Homoserine:NAD+ oxidoreductase | H(+) + NADH(2-) + L-aspartate 4-semialdehyde <=> L-homoserine zwitterion + NAD(+) | intracellular | 1.1.1.3 | TCELL_RS04080 [TCELL_0782] | -
L-homoserine:NADP+ oxidoreductase | H(+) + L-aspartate 4-semialdehyde + NADPH <=> L-homoserine zwitterion + NADP(+) | intracellular | 1.1.1.3 | TCELL_RS04080 [TCELL_0782] | -
N-Succinyl-LL-2,6-diaminoheptanedioate amidohydrolase | succinate(2-) + (2S,6S)-2,6-diaminopimelic acid dizwitterion <=> N-(3-carboxylatopropionyl)-LL-2,6-diaminopimelate(2-) + H2O | intracellular | 3.5.1.18 | TCELL_RS04620 [TCELL_0889] | -
L-2-aminoadipate:2-oxoglutarate aminotransferase | 2-oxoglutarate + L-2-aminoadipate <=> 2-oxoadipate(2-) + L-glutamate | intracellular | 2.6.1.39 | TCELL_RS05935 [TCELL_1157] | -

Subsystem: Lysine biosynthesis